Opitutus_sp_GAS368 (AuReMe/HoloInteract): tetrapyrrole biosynthesis I (from glutamate)
Organism: Opitutus sp. GAS368
5 reactions and 7 genes.

reaction | equation | compartment | EC | gene rule | PMID
GLUTRNAREDUCT-RXN: glutamyl-tRNA reductase | an L-glutamyl-[tRNAGlu] + NADPH + H+ → (S)-4-amino-5-oxopentanoate + NADP+ + a tRNAglu | cytosol | - | (BLU29_RS14120) or (BLU29_RS02480) | -
GSAAMINOTRANS-RXN: glutamate-1-semialdehyde 2,1-aminomutase | (S)-4-amino-5-oxopentanoate → 5-aminolevulinate | cytosol | - | BLU29_RS16335 | -
PORPHOBILSYNTH-RXN: porphobilinogen synthase | 2 5-aminolevulinate → H+ + 2 H2O + porphobilinogen | cytosol | - | BLU29_RS00605 | -
OHMETHYLBILANESYN-RXN: hydroxymethylbilane synthase | 4 porphobilinogen + H2O → preuroporphyrinogen + 4 ammonium | cytosol | - | (BLU29_RS16695) or (BLU29_RS14125) | -
UROGENIIISYN-RXN: uroporphyrinogen-III synthase | preuroporphyrinogen → uroporphyrinogen-III + H2O | cytosol | - | BLU29_RS16690 | -

Genes: BLU29_RS14120, BLU29_RS02480, BLU29_RS16335, BLU29_RS16695, BLU29_RS14125, BLU29_RS00605, BLU29_RS16690